Bacterial chemotaxis - Acidovorax sp. RAC01
KEGG pathway acra02030
Organism: Acidovorax sp. RAC01 (Prokaryotes > Bacteria > Betaproteobacteria > Acidovorax)
Projected from a reference pathway through KEGG orthologs, so not all of it need apply to this organism.
Class: Cellular Processes > Cell motility

## Interactions and regulation (reference wiring, genes placed by orthology)
Key: -> activation, -| inhibition, => induced expression, =| repressed expression, --- binding, -+- dissociation, ..> indirect effect, -/- lost interaction, ... state change.
BSY15_1048 [cheR] -> BSY15_2766 [mcp] group (BSY15_2766 [mcp], BSY15_2969 [mcp], BSY15_1507 [mcp], BSY15_2164 [mcp], BSY15_3865 [mcp], BSY15_3096 [mcp], BSY15_2729 [mcp], BSY15_1746 [mcp], BSY15_3095 [mcp], BSY15_2966 [mcp], BSY15_1077 [mcp], BSY15_518 [mcp]); BSY15_308 [aer] group (BSY15_308 [aer], BSY15_2581 [aer], BSY15_3463 [aer], BSY15_2000 [aer]) (methylation, inhibition)
BSY15_308 [aer] group -> BSY15_2137 [cheW]
BSY15_2766 [mcp] group -> BSY15_2137 [cheW]
BSY15_1049 [cheB] -> BSY15_2766 [mcp] group; BSY15_308 [aer] group (demethylation, inhibition)

## Genes
BSY15_2766: methyl-accepting chemotaxis (MCP) signaling domain protein [K03406]
BSY15_2969: methyl-accepting chemotaxis (MCP) signaling domain protein [K03406]
BSY15_1507: methyl-accepting chemotaxis (MCP) signaling domain protein [K03406]
BSY15_2164: hypothetical protein [K03406]
BSY15_3865: methyl-accepting chemotaxis (MCP) signaling domain protein [K03406]
BSY15_3096: methyl-accepting chemotaxis (MCP) signaling domain protein [K03406]
BSY15_2729: methyl-accepting chemotaxis (MCP) signaling domain protein [K03406]
BSY15_1746: methyl-accepting chemotaxis (MCP) signaling domain protein [K03406]
BSY15_3095: hypothetical protein [K03406]
BSY15_2966: methyl-accepting chemotaxis (MCP) signaling domain protein [K03406]
BSY15_1077: methyl-accepting chemotaxis (MCP) signaling domain protein [K03406]
BSY15_518: methyl-accepting chemotaxis (MCP) signaling domain protein [K03406]
BSY15_308: sensory box protein [K03776]
BSY15_2581: sensory box protein [K03776]
BSY15_3463: sensory box protein [K03776]
BSY15_2000: sensory box protein [K03776]
BSY15_2137: cheW-like domain protein [K03408]
BSY15_1049: cheB methylesterase family protein [K03412; EC 3.1.1.61, 3.5.1.44]
BSY15_443: cheW-like domain protein [K03415]
BSY15_1048: cheR methyltransferase, SAM binding domain protein [K00575; EC 2.1.1.80]
